AGORA2 Eubacterium hallii DSM 3353: Exchange/demand reaction
Organism: Eubacterium hallii DSM 3353
140 reactions and 115 genes.

1. Demand for ATP, Cytosolic (DM_atp_c_)
   ATP + H2O => ADP + H+ + phosphate  (cytosol)
   MetaNetX MNXR892

2. DNA replication (dreplication)
   => DNA replication  (cytosol)
   Genes: (411469.3.peg.1064 and 411469.3.peg.118 and 411469.3.peg.1292 and 411469.3.peg.1868 and 411469.3.peg.2022 and 411469.3.peg.2476 and 411469.3.peg.2739 and 411469.3.peg.2740 and 411469.3.peg.2743 and 411469.3.peg.360 and 411469.3.peg.364 and 411469.3.peg.481 and 411469.3.peg.777 and 411469.3.peg.841 and 411469.3.peg.842) or (411469.3.peg.1625 and 411469.3.peg.1832 and 411469.3.peg.2088 and 411469.3.peg.2710 and 411469.3.peg.2711 and 411469.3.peg.313) or 411469.3.peg.1984 or (411469.3.peg.2064 and 411469.3.peg.2744) or (411469.3.peg.2168 and 411469.3.peg.2293 and 411469.3.peg.524)

3. Protein biosynthesis (pbiosynthesis)
   => Protein biosynthesis  (cytosol)
   Genes: 411469.3.peg.103 and 411469.3.peg.104 and 411469.3.peg.1129 and 411469.3.peg.1211 and 411469.3.peg.1222 and 411469.3.peg.1245 and 411469.3.peg.1295 and 411469.3.peg.1530 and 411469.3.peg.1531 and 411469.3.peg.1532 and 411469.3.peg.1533 and 411469.3.peg.1534 and 411469.3.peg.1535 and 411469.3.peg.1536 and 411469.3.peg.1537 and 411469.3.peg.1538 and 411469.3.peg.1539 and 411469.3.peg.1540 and 411469.3.peg.1541 and 411469.3.peg.1542 and 411469.3.peg.1543 and 411469.3.peg.1544 and 411469.3.peg.1545 and 411469.3.peg.1546 and 411469.3.peg.1547 and 411469.3.peg.1548 and 411469.3.peg.1549 and 411469.3.peg.1550 and 411469.3.peg.1626 and 411469.3.peg.1638 and 411469.3.peg.1701 and 411469.3.peg.1802 and 411469.3.peg.1828 and 411469.3.peg.185 and 411469.3.peg.187 and 411469.3.peg.2001 and 411469.3.peg.2005 and 411469.3.peg.2055 and 411469.3.peg.207 and 411469.3.peg.2090 and 411469.3.peg.2167 and 411469.3.peg.2410 and 411469.3.peg.2411 and 411469.3.peg.2477 and 411469.3.peg.2505 and 411469.3.peg.2579 and 411469.3.peg.2615 and 411469.3.peg.2745 and 411469.3.peg.2754 and 411469.3.peg.2834 and 411469.3.peg.300 and 411469.3.peg.312 and 411469.3.peg.314 and 411469.3.peg.331 and 411469.3.peg.341 and 411469.3.peg.342 and 411469.3.peg.343 and 411469.3.peg.470 and 411469.3.peg.486 and 411469.3.peg.557 and 411469.3.peg.558 and 411469.3.peg.559 and 411469.3.peg.560 and 411469.3.peg.562 and 411469.3.peg.566 and 411469.3.peg.567 and 411469.3.peg.632 and 411469.3.peg.633 and 411469.3.peg.665 and 411469.3.peg.703 and 411469.3.peg.704 and 411469.3.peg.812 and 411469.3.peg.854 and 411469.3.peg.914 and 411469.3.peg.982 and 411469.3.peg.986

4. RNA transcription (rtranscription)
   => RNA transcription  (cytosol)
   Genes: 411469.3.peg.1063 and 411469.3.peg.1066 and 411469.3.peg.1146 and 411469.3.peg.117 and 411469.3.peg.2004 and 411469.3.peg.2746 and 411469.3.peg.478 and 411469.3.peg.561 and 411469.3.peg.705 and 411469.3.peg.706 and 411469.3.peg.775 and 411469.3.peg.996

Boundary reactions, cytosol, leaves the system: 4-Hydroxy-benzyl alcohol; Sodium; Biotin; cardiolipin (tetratetradecanoyl, n-C14:0); cardiolipin (tetrahexadecanoyl, n-C16:0); cardiolipin (tetraoctadecanoyl, n-C18:0); cardiolipin (14-methyl-pentadecanoyl, iso-C16); 5-Deoxyadenosine; KDO(2)-lipid IV(A) with laurate; teichuronic acid (GlcA + GalNac, 45 repeating unit); [ThiS protein].

Boundary reactions, cytosol, both ways: 4,5-dihydroxy-2,3-pentanedione; Produced biomass; Peptidoglycan polymer (n-1 subunits); 5,6-Dimethylbenzimidazole; Sulfur; Thiocarboxy-[ThiS protein].

Boundary reactions, extracellular space, both ways: 12-Dehydrocholate; (S)-propane-1,2-diol; 4-Amino-5-hydroxymethyl-2-methylpyrimidine; 7-Aminoclonazepam; chenodeoxycholate; Acetate; L-alanine; L-alanyl-L-aspartate; L-alanyl-L-glutamine; L-alanyl-L-glutamate; L-alanylglycine; L-alanyl-L-histidine; L-alanyl-L-leucine; L-alanyl-L-threonine; 7-Amino Nitrozepam; L-arabinose; L-asparagine; Biotin; Butyrate; calcium(2+); Cadmium; L-cysteinylglycine; Chloramphenicol; Cholate; Chloride; Carbon dioxide; Co2+; chromate; Cu2+; Clonazepam; glycochenodeoxycholate; 2-deoxy-D-ribose; Fe2+; Fe3+; Folate; Formate; D-Fructose; D-Galactose; glycocholate; D-glucose; L-glutamine; L-glutamate; Glycine; Glycyl-L-asparagine; Glycyl-L-aspartate; Glycerol; Gly-Cys; Glycyl-L-glutamine; Glycyl-L-glutamate; Glycylleucine; Glycyl-L-methionine; Glycylphenylalanine; Glycylproline; Glycyl-L-tyrosine; proton; Hydrogen; Water; Hg2+; L-histidine; Hypoxanthine; L-isoleucine; Chicory inulin; potassium; Kestose (2 fru, 1 glc inulin-type fructo-oligosaccharide); Kestopentaose (4 fru, 1 glc inulin-type fructo-oligosaccharide); Kestotetraose (3 fru, 1 glc inulin-type fructo-oligosaccharide); D-lactate; L-lactate; Lactulose; Lactose; L-leucine; L-lysine; Maltose; D-Mannose; Melibiose; D-Methionine; L-methionine; L-methionyl-L-alanine; L-Methionine Sulfoxide; magnesium; Mn2+; D-Mannitol; Molybdate; Sodium; Nicotinate; Nitrosochloramphenicol; Ammonium; NMN; Nitrazepam, Benzalin, Neozepam; O2; Lead; p-Cresol; L-phenylalanine; hydrogenphosphate; (R)-Pantothenate; Propionate; L-proline; Putrescine; Pyridoxamine; Pyridoxal; Pyridoxine; Reduced riboflavin; D-ribose; Riboflavin; D-glucitol; L-serine; sulfate; Spermidine; Succinate; Taurine; taurocholate; taurochenodeoxycholate; Thiamin; L-tryptophan; uracil; L-valine; Xanthine; aldehydo-D-xylose; Zinc.